FNEB7-bin-1 (celawson87/reverseEcology): Drug metabolism - cytochrome P450
Organism: an organism or community that the file does not name
3 reactions and 2 genes.
The model file names no subsystems; reactions are grouped by the subsystem or pathway that their identifiers have in BiGG, VMH, KEGG or MetaCyc, so a group may be only a fragment of its pathway.

1. 4-hydroxy-5-phenyltetrahydro-1,3-oxazin-2-one:NAD+ oxidoreductase, EC 1.1.1.1
   NAD + 4-Hydroxy-5-phenyltetrahydro-1,3-oxazin-2-one <-> NADH + H+ + 5-Phenyl-1,3-oxazinane-2,4-dione  (cytosol)
   Genes: FNEB7-bin-1_CDS_2520 or FNEB7-bin-1_CDS_1937

2. alcophosphamide:NAD+ oxidoreductase, EC 1.1.1.1
   NADH + H+ + Aldophosphamide <-> NAD + Alcophosphamide  (cytosol)
   Genes: FNEB7-bin-1_CDS_2520 or FNEB7-bin-1_CDS_1937

3. 2-phenyl-1,3-propanediol monocarbamate:NAD+ oxidoreductase, EC 1.1.1.1
   NAD + 2-Phenyl-1,3-propanediol monocarbamate <-> NADH + H+ + 3-Carbamoyl-2-phenylpropionaldehyde  (cytosol)
   Genes: FNEB7-bin-1_CDS_1937 or FNEB7-bin-1_CDS_2520